# Cardiolipin Biosynthesis CL(i-13:0/a-21:0/i-13:0/i-24:0) (SMP0056377, PW057295)

Organism: Homo sapiens
Category: Disease

## Steps
1. NADH + Dihydroxyacetone phosphate + Hydrogen Ion => NAD + Glycerol 3-phosphate; catalysed by Glycerol-3-phosphate dehydrogenase [NAD(+)], cytoplasmic (GPD1)
2. Isotridecanoyl-CoA + Glycerol 3-phosphate => Coenzyme A + LPA(i-13:0/0:0); catalysed by Glycerol-3-phosphate acyltransferase 1, mitochondrial (GPAM)
3. LPA(i-13:0/0:0) + Anteisoheneicosanoyl-CoA => Coenzyme A + PA(i-13:0/a-21:0); catalysed by 1-acyl-sn-glycerol-3-phosphate acyltransferase epsilon (AGPAT5)
4. Cytidine triphosphate + PA(i-13:0/a-21:0) => Pyrophosphate + CDP-DG(i-13:0/a-21:0); catalysed by Phosphatidate cytidylyltransferase 2 (CDS2); EC 2.7.7.41
5. CDP-DG(i-13:0/a-21:0) + Glycerol 3-phosphate => Cytidine monophosphate + PGP(i-13:0/a-21:0); catalysed by CDP-diacylglycerol--glycerol-3-phosphate 3-phosphatidyltransferase, mitochondrial (PGS1); EC 2.7.8.5
6. PGP(i-13:0/a-21:0) + Water => PG(i-13:0/a-21:0) + Phosphate; catalysed by Phosphatidylglycerophosphatase and protein-tyrosine phosphatase 1 (PTPMT1)
7. CDP-DG(i-13:0/i-24:0) + PG(i-13:0/a-21:0) => Cytidine monophosphate + CL(i-13:0/a-21:0/i-13:0/i-24:0); catalysed by Cardiolipin synthase (CRLS1)

## Linked pathways
Glycolysis via Dihydroxyacetone phosphate

## Proteins
Phosphatidate cytidylyltransferase 2 (CDS2, O95674); Cardiolipin synthase (CRLS1, Q9UJA2); CDP-diacylglycerol--glycerol-3-phosphate 3-phosphatidyltransferase, mitochondrial (PGS1, Q32NB8); Glycerol-3-phosphate acyltransferase 1, mitochondrial (GPAM, Q9HCL2); Glycerol-3-phosphate dehydrogenase [NAD(+)], cytoplasmic (GPD1, P21695); Phosphatidylglycerophosphatase and protein-tyrosine phosphatase 1 (PTPMT1, Q8WUK0); 1-acyl-sn-glycerol-3-phosphate acyltransferase epsilon (AGPAT5, Q9NUQ2)

## Metabolites
Anteisoheneicosanoyl-CoA; CDP-DG(i-13:0/a-21:0); CDP-DG(i-13:0/i-24:0); CL(i-13:0/a-21:0/i-13:0/i-24:0); Coenzyme A; Cytidine monophosphate; Cytidine triphosphate; Dihydroxyacetone phosphate; Glycerol 3-phosphate; Hydrogen Ion; Isotridecanoyl-CoA; LPA(i-13:0/0:0); NAD; NADH; PA(i-13:0/a-21:0); PG(i-13:0/a-21:0); PGP(i-13:0/a-21:0); Phosphate; Pyrophosphate; Water

## Summary
Cardiolipin (CL) is an important component of the inner mitochondrial membrane where it constitutes about 20% of the total lipid composition. It is essential for the optimal function of numerous enzymes that are involved in mitochondrial energy metabolism. (Wikipedia) Cardiolipin biosynthesis occurs mainly in the mitochondria, but there also exists an alternative synthesis route for CDP-diacylglycerol that takes place in the endoplasmic reticulum. This second route may supplement this pathway. All membrane-localized enzymes are coloured dark green in the image. First, dihydroxyacetone phosphate (or glycerone phosphate) from glycolysis is used by the cytosolic enzyme glycerol-3-phosphate dehydrogenase [NAD(+)] to synthesize sn-glycerol 3-phosphate. Second, the mitochondrial outer membrane enzyme glycerol-3-phosphate acyltransferase esterifies an acyl-group to the sn-1 position of sn-glycerol 3-phosphate to form 1-acyl-sn-glycerol 3-phosphate (lysophosphatidic acid or LPA). Third, the enzyme 1-acyl-sn-glycerol-3-phosphate acyltransferase converts LPA into phosphatidic acid (PA or 1,2-diacyl-sn-glycerol 3-phosphate) by esterifying an acyl-group to the sn-2 position of the glycerol backbone. PA is then transferred to the inner mitochondrial membrane to continue cardiolipin synthesis. Fourth, magnesium-dependent phosphatidate cytidylyltransferase catalyzes the conversion of PA into CDP-diacylglycerol. Fifth, CDP-diacylglycerol--glycerol-3-phosphate 3-phosphatidyltransferase synthesizes phosphatidylglycerophosphate (PGP). Sixth, phosphatidylglycerophosphatase and protein-tyrosine phosphatase dephosphorylates PGP to form phosphatidylglycerol (PG). Last, cardiolipin synthase catalyzes the synthesis of cardiolipin by transferring a phosphatidyl group from a second CDP-diacylglycerol to PG. It requires a divalent metal cation cofactor. Newly synthesized cardiolipins undergo remodeling, a process carried out by the enzyme tafazzin. A mutated tafazzin gene disrupts this post-synthetic remodeling and causes Barth syndrome (BTHS), an X-linked human disease (PMID: 16973164). BTHS patients seem to lack acyl specificity and consequently, many potential cardiolipin species can exist (PMID: 16226238).

## References
PMID 16678169, PMID 21173190, PMID 22409430, PMID 18238778, PMID 16460752, PMID 24549054, PMID 7772607, PMID 14702039, PMID 17974005